One subsystem of 1852362.3 (emmamglass/ProbioticsAndWomensHealth), a genome-scale metabolic model of Bacteroides ihuae: 4 reactions and 4 genes.
The model file names no subsystems; reactions are grouped by the subsystem or pathway that their identifiers have in BiGG, VMH, KEGG or MetaCyc, so a group may be only a fragment of its pathway.
Gene identifiers with a prefix, such as fgl:EM308_03035, appear to be sequence matches in KEGG and can belong to other species.

- scyllo-Inositol + NADP <-> 2-Inosose + NADPH + H+ in the cytosol. scyllo-inositol:NADP+ oxidoreductase (EC 1.1.1.-, 1.1.1.371), encoded by fgl:EM308_03035.
- scyllo-Inositol + NAD <-> NADH + H+ + 2-Inosose in the cytosol. Scyllo-Inositol:Nad+ Oxidoreductase (EC 1.1.1.-, 1.1.1.370), encoded by psac:PSM36_1243.
- Inositol 1-phosphate + H2O -> Phosphate + L-Inositol in the cytosol. 1D-myo-Inositol 1-phosphate phosphohydrolase (EC 3.1.3.25), encoded by eat:EAT1b_2794 or bvu:BVU_3325.
- Inositol 4-phosphate + H2O -> Phosphate + L-Inositol in the cytosol. 1D-myo-Inositol 4-phosphate phosphohydrolase (EC 3.1.3.25), encoded by eat:EAT1b_2794 or bvu:BVU_3325.

Genes: fgl:EM308_03035, psac:PSM36_1243, eat:EAT1b_2794, bvu:BVU_3325

Subsystem: Inositol phosphate metabolism